modelKMX_HSA (edkerk/pcSecYeastSpecies): Reactions with no subsystem (part 94 of 112)
Organism: an organism or community that the file does not name
17131 reactions and 738 genes.

- 903 ATP + 1806 H2O + 903 GTP + 30 Val-tRNA(Val) + 28 Ile-tRNA(Ile) + 38 Leu-tRNA(Leu) + 4 Trp-tRNA(Trp) + 17 Met-tRNA(Met) + 8 Cys-tRNA(Cys) + 4 His-tRNA(His) + 17 Tyr-tRNA(Tyr) + 22 Ala-tRNA(Ala) + 27 Asn-tRNA(Asn) + 16 Gln-tRNA(Gln) + 17 Gly-tRNA(Gly) + 45 Lys-tRNA(Lys) + 19 Phe-tRNA(Phe) + 19 Pro-tRNA(Pro) + 35 Ser-tRNA(Ser) + 21 Thr-tRNA(Thr) + 27 Asp-tRNA(Asp) + 27 s_0428 + 30 s_0748 → 1806 H+ + 903 ADP + 1806 phosphate + 903 GDP + 30 tRNA(Val), cytoplasmic + 28 tRNA(Ile), cytoplasmic + 38 tRNA(Leu), cytoplasmic + 4 tRNA(Trp), cytoplasmic + 17 tRNA(Met), cytoplasmic + 8 tRNA(Cys), cytoplasmic + 4 tRNA(His), cytoplasmic + 17 tRNA(Tyr), cytoplasmic + 22 tRNA(Ala), cytoplasmic + 27 tRNA(Asn), cytoplasmic + 16 tRNA(Gln), cytoplasmic + 17 tRNA(Gly), cytoplasmic + 45 tRNA(Lys), cytoplasmic + 19 tRNA(Phe), cytoplasmic + 19 tRNA(Pro), cytoplasmic + 35 tRNA(Ser), cytoplasmic + 21 tRNA(Thr), cytoplasmic + 27 tRNA(Asp), cytoplasmic + KLMA 70448 peptide + 27 s_1583 + 30 s_1591 in the cytoplasm. r_KLMA_70448_peptide_translation, no gene assigned.
- 551 ATP + 1102 H2O + 551 GTP + 20 Val-tRNA(Val) + 10 Ile-tRNA(Ile) + 30 Leu-tRNA(Leu) + 4 Trp-tRNA(Trp) + 7 Met-tRNA(Met) + Cys-tRNA(Cys) + 8 His-tRNA(His) + 7 Tyr-tRNA(Tyr) + 26 Ala-tRNA(Ala) + 9 Asn-tRNA(Asn) + 6 Gln-tRNA(Gln) + 28 Gly-tRNA(Gly) + 9 Lys-tRNA(Lys) + 30 Phe-tRNA(Phe) + 13 Pro-tRNA(Pro) + 21 Ser-tRNA(Ser) + 19 Thr-tRNA(Thr) + 8 Asp-tRNA(Asp) + 6 s_0428 + 13 s_0748 → 1102 H+ + 551 ADP + 1102 phosphate + 551 GDP + 20 tRNA(Val), cytoplasmic + 10 tRNA(Ile), cytoplasmic + 30 tRNA(Leu), cytoplasmic + 4 tRNA(Trp), cytoplasmic + 7 tRNA(Met), cytoplasmic + tRNA(Cys), cytoplasmic + 8 tRNA(His), cytoplasmic + 7 tRNA(Tyr), cytoplasmic + 26 tRNA(Ala), cytoplasmic + 9 tRNA(Asn), cytoplasmic + 6 tRNA(Gln), cytoplasmic + 28 tRNA(Gly), cytoplasmic + 9 tRNA(Lys), cytoplasmic + 30 tRNA(Phe), cytoplasmic + 13 tRNA(Pro), cytoplasmic + 21 tRNA(Ser), cytoplasmic + 19 tRNA(Thr), cytoplasmic + 8 tRNA(Asp), cytoplasmic + KLMA 70455 peptide + 6 s_1583 + 13 s_1591 in the cytoplasm. r_KLMA_70455_peptide_translation, no gene assigned.
- 1465 ATP + 2930 H2O + 1465 GTP + 41 Val-tRNA(Val) + 56 Ile-tRNA(Ile) + 64 Leu-tRNA(Leu) + 23 Trp-tRNA(Trp) + 14 Met-tRNA(Met) + 13 Cys-tRNA(Cys) + 15 His-tRNA(His) + 38 Tyr-tRNA(Tyr) + 44 Ala-tRNA(Ala) + 37 Asn-tRNA(Asn) + 19 Gln-tRNA(Gln) + 37 Gly-tRNA(Gly) + 46 Lys-tRNA(Lys) + 46 Phe-tRNA(Phe) + 31 Pro-tRNA(Pro) + 55 Ser-tRNA(Ser) + 47 Thr-tRNA(Thr) + 39 Asp-tRNA(Asp) + 33 s_0428 + 34 s_0748 → 2930 H+ + 1465 ADP + 2930 phosphate + 1465 GDP + 41 tRNA(Val), cytoplasmic + 56 tRNA(Ile), cytoplasmic + 64 tRNA(Leu), cytoplasmic + 23 tRNA(Trp), cytoplasmic + 14 tRNA(Met), cytoplasmic + 13 tRNA(Cys), cytoplasmic + 15 tRNA(His), cytoplasmic + 38 tRNA(Tyr), cytoplasmic + 44 tRNA(Ala), cytoplasmic + 37 tRNA(Asn), cytoplasmic + 19 tRNA(Gln), cytoplasmic + 37 tRNA(Gly), cytoplasmic + 46 tRNA(Lys), cytoplasmic + 46 tRNA(Phe), cytoplasmic + 31 tRNA(Pro), cytoplasmic + 55 tRNA(Ser), cytoplasmic + 47 tRNA(Thr), cytoplasmic + 39 tRNA(Asp), cytoplasmic + KLMA 70456 peptide + 33 s_1583 + 34 s_1591 in the cytoplasm. r_KLMA_70456_peptide_translation, no gene assigned.
- 959 ATP + 1918 H2O + 959 GTP + 35 Val-tRNA(Val) + 53 Ile-tRNA(Ile) + 52 Leu-tRNA(Leu) + 11 Trp-tRNA(Trp) + 8 Met-tRNA(Met) + 11 Cys-tRNA(Cys) + 7 His-tRNA(His) + 17 Tyr-tRNA(Tyr) + 44 Ala-tRNA(Ala) + 14 Asn-tRNA(Asn) + 11 Gln-tRNA(Gln) + 49 Gly-tRNA(Gly) + 24 Lys-tRNA(Lys) + 29 Phe-tRNA(Phe) + 11 Pro-tRNA(Pro) + 34 Ser-tRNA(Ser) + 25 Thr-tRNA(Thr) + 15 Asp-tRNA(Asp) + 16 s_0428 + 13 s_0748 → 1918 H+ + 959 ADP + 1918 phosphate + 959 GDP + 35 tRNA(Val), cytoplasmic + 53 tRNA(Ile), cytoplasmic + 52 tRNA(Leu), cytoplasmic + 11 tRNA(Trp), cytoplasmic + 8 tRNA(Met), cytoplasmic + 11 tRNA(Cys), cytoplasmic + 7 tRNA(His), cytoplasmic + 17 tRNA(Tyr), cytoplasmic + 44 tRNA(Ala), cytoplasmic + 14 tRNA(Asn), cytoplasmic + 11 tRNA(Gln), cytoplasmic + 49 tRNA(Gly), cytoplasmic + 24 tRNA(Lys), cytoplasmic + 29 tRNA(Phe), cytoplasmic + 11 tRNA(Pro), cytoplasmic + 34 tRNA(Ser), cytoplasmic + 25 tRNA(Thr), cytoplasmic + 15 tRNA(Asp), cytoplasmic + KLMA 70459 peptide + 16 s_1583 + 13 s_1591 in the cytoplasm. r_KLMA_70459_peptide_translation, no gene assigned.
- 1041 ATP + 2082 H2O + 1041 GTP + 39 Val-tRNA(Val) + 33 Ile-tRNA(Ile) + 46 Leu-tRNA(Leu) + 15 Trp-tRNA(Trp) + 19 Met-tRNA(Met) + 13 Cys-tRNA(Cys) + 8 His-tRNA(His) + 24 Tyr-tRNA(Tyr) + 50 Ala-tRNA(Ala) + 25 Asn-tRNA(Asn) + 7 Gln-tRNA(Gln) + 49 Gly-tRNA(Gly) + 15 Lys-tRNA(Lys) + 37 Phe-tRNA(Phe) + 16 Pro-tRNA(Pro) + 45 Ser-tRNA(Ser) + 30 Thr-tRNA(Thr) + 13 Asp-tRNA(Asp) + 17 s_0428 + 19 s_0748 → 2082 H+ + 1041 ADP + 2082 phosphate + 1041 GDP + 39 tRNA(Val), cytoplasmic + 33 tRNA(Ile), cytoplasmic + 46 tRNA(Leu), cytoplasmic + 15 tRNA(Trp), cytoplasmic + 19 tRNA(Met), cytoplasmic + 13 tRNA(Cys), cytoplasmic + 8 tRNA(His), cytoplasmic + 24 tRNA(Tyr), cytoplasmic + 50 tRNA(Ala), cytoplasmic + 25 tRNA(Asn), cytoplasmic + 7 tRNA(Gln), cytoplasmic + 49 tRNA(Gly), cytoplasmic + 15 tRNA(Lys), cytoplasmic + 37 tRNA(Phe), cytoplasmic + 16 tRNA(Pro), cytoplasmic + 45 tRNA(Ser), cytoplasmic + 30 tRNA(Thr), cytoplasmic + 13 tRNA(Asp), cytoplasmic + KLMA 70462 peptide + 17 s_1583 + 19 s_1591 in the cytoplasm. r_KLMA_70462_peptide_translation, no gene assigned.
- 913 ATP + 1826 H2O + 913 GTP + 44 Val-tRNA(Val) + 27 Ile-tRNA(Ile) + 36 Leu-tRNA(Leu) + 8 Trp-tRNA(Trp) + 16 Met-tRNA(Met) + 9 Cys-tRNA(Cys) + 7 His-tRNA(His) + 17 Tyr-tRNA(Tyr) + 43 Ala-tRNA(Ala) + 24 Asn-tRNA(Asn) + 11 Gln-tRNA(Gln) + 32 Gly-tRNA(Gly) + 23 Lys-tRNA(Lys) + 34 Phe-tRNA(Phe) + 19 Pro-tRNA(Pro) + 34 Ser-tRNA(Ser) + 20 Thr-tRNA(Thr) + 11 Asp-tRNA(Asp) + 20 s_0428 + 21 s_0748 → 1826 H+ + 913 ADP + 1826 phosphate + 913 GDP + 44 tRNA(Val), cytoplasmic + 27 tRNA(Ile), cytoplasmic + 36 tRNA(Leu), cytoplasmic + 8 tRNA(Trp), cytoplasmic + 16 tRNA(Met), cytoplasmic + 9 tRNA(Cys), cytoplasmic + 7 tRNA(His), cytoplasmic + 17 tRNA(Tyr), cytoplasmic + 43 tRNA(Ala), cytoplasmic + 24 tRNA(Asn), cytoplasmic + 11 tRNA(Gln), cytoplasmic + 32 tRNA(Gly), cytoplasmic + 23 tRNA(Lys), cytoplasmic + 34 tRNA(Phe), cytoplasmic + 19 tRNA(Pro), cytoplasmic + 34 tRNA(Ser), cytoplasmic + 20 tRNA(Thr), cytoplasmic + 11 tRNA(Asp), cytoplasmic + KLMA 80005 peptide + 20 s_1583 + 21 s_1591 in the cytoplasm. r_KLMA_80005_peptide_translation, no gene assigned.
- 1145 ATP + 2290 H2O + 1145 GTP + 42 Val-tRNA(Val) + 59 Ile-tRNA(Ile) + 49 Leu-tRNA(Leu) + 14 Trp-tRNA(Trp) + 17 Met-tRNA(Met) + 10 Cys-tRNA(Cys) + 7 His-tRNA(His) + 19 Tyr-tRNA(Tyr) + 53 Ala-tRNA(Ala) + 25 Asn-tRNA(Asn) + 18 Gln-tRNA(Gln) + 44 Gly-tRNA(Gly) + 23 Lys-tRNA(Lys) + 38 Phe-tRNA(Phe) + 18 Pro-tRNA(Pro) + 53 Ser-tRNA(Ser) + 36 Thr-tRNA(Thr) + 16 Asp-tRNA(Asp) + 12 s_0428 + 19 s_0748 → 2290 H+ + 1145 ADP + 2290 phosphate + 1145 GDP + 42 tRNA(Val), cytoplasmic + 59 tRNA(Ile), cytoplasmic + 49 tRNA(Leu), cytoplasmic + 14 tRNA(Trp), cytoplasmic + 17 tRNA(Met), cytoplasmic + 10 tRNA(Cys), cytoplasmic + 7 tRNA(His), cytoplasmic + 19 tRNA(Tyr), cytoplasmic + 53 tRNA(Ala), cytoplasmic + 25 tRNA(Asn), cytoplasmic + 18 tRNA(Gln), cytoplasmic + 44 tRNA(Gly), cytoplasmic + 23 tRNA(Lys), cytoplasmic + 38 tRNA(Phe), cytoplasmic + 18 tRNA(Pro), cytoplasmic + 53 tRNA(Ser), cytoplasmic + 36 tRNA(Thr), cytoplasmic + 16 tRNA(Asp), cytoplasmic + KLMA 80006 peptide + 12 s_1583 + 19 s_1591 in the cytoplasm. r_KLMA_80006_peptide_translation, no gene assigned.
- 1135 ATP + 2270 H2O + 1135 GTP + 38 Val-tRNA(Val) + 61 Ile-tRNA(Ile) + 50 Leu-tRNA(Leu) + 13 Trp-tRNA(Trp) + 17 Met-tRNA(Met) + 11 Cys-tRNA(Cys) + 10 His-tRNA(His) + 18 Tyr-tRNA(Tyr) + 54 Ala-tRNA(Ala) + 24 Asn-tRNA(Asn) + 13 Gln-tRNA(Gln) + 44 Gly-tRNA(Gly) + 27 Lys-tRNA(Lys) + 39 Phe-tRNA(Phe) + 21 Pro-tRNA(Pro) + 55 Ser-tRNA(Ser) + 25 Thr-tRNA(Thr) + 15 Asp-tRNA(Asp) + 10 s_0428 + 22 s_0748 → 2270 H+ + 1135 ADP + 2270 phosphate + 1135 GDP + 38 tRNA(Val), cytoplasmic + 61 tRNA(Ile), cytoplasmic + 50 tRNA(Leu), cytoplasmic + 13 tRNA(Trp), cytoplasmic + 17 tRNA(Met), cytoplasmic + 11 tRNA(Cys), cytoplasmic + 10 tRNA(His), cytoplasmic + 18 tRNA(Tyr), cytoplasmic + 54 tRNA(Ala), cytoplasmic + 24 tRNA(Asn), cytoplasmic + 13 tRNA(Gln), cytoplasmic + 44 tRNA(Gly), cytoplasmic + 27 tRNA(Lys), cytoplasmic + 39 tRNA(Phe), cytoplasmic + 21 tRNA(Pro), cytoplasmic + 55 tRNA(Ser), cytoplasmic + 25 tRNA(Thr), cytoplasmic + 15 tRNA(Asp), cytoplasmic + KLMA 80007 peptide + 10 s_1583 + 22 s_1591 in the cytoplasm. r_KLMA_80007_peptide_translation, no gene assigned.
- 1169 ATP + 2338 H2O + 1169 GTP + 47 Val-tRNA(Val) + 42 Ile-tRNA(Ile) + 54 Leu-tRNA(Leu) + 18 Trp-tRNA(Trp) + 24 Met-tRNA(Met) + 9 Cys-tRNA(Cys) + 12 His-tRNA(His) + 29 Tyr-tRNA(Tyr) + 36 Ala-tRNA(Ala) + 30 Asn-tRNA(Asn) + 17 Gln-tRNA(Gln) + 45 Gly-tRNA(Gly) + 17 Lys-tRNA(Lys) + 37 Phe-tRNA(Phe) + 23 Pro-tRNA(Pro) + 54 Ser-tRNA(Ser) + 28 Thr-tRNA(Thr) + 20 Asp-tRNA(Asp) + 24 s_0428 + 18 s_0748 → 2338 H+ + 1169 ADP + 2338 phosphate + 1169 GDP + 47 tRNA(Val), cytoplasmic + 42 tRNA(Ile), cytoplasmic + 54 tRNA(Leu), cytoplasmic + 18 tRNA(Trp), cytoplasmic + 24 tRNA(Met), cytoplasmic + 9 tRNA(Cys), cytoplasmic + 12 tRNA(His), cytoplasmic + 29 tRNA(Tyr), cytoplasmic + 36 tRNA(Ala), cytoplasmic + 30 tRNA(Asn), cytoplasmic + 17 tRNA(Gln), cytoplasmic + 45 tRNA(Gly), cytoplasmic + 17 tRNA(Lys), cytoplasmic + 37 tRNA(Phe), cytoplasmic + 23 tRNA(Pro), cytoplasmic + 54 tRNA(Ser), cytoplasmic + 28 tRNA(Thr), cytoplasmic + 20 tRNA(Asp), cytoplasmic + KLMA 80015 peptide + 24 s_1583 + 18 s_1591 in the cytoplasm. r_KLMA_80015_peptide_translation, no gene assigned.
- 2299 ATP + 4598 H2O + 2299 GTP + 77 Val-tRNA(Val) + 63 Ile-tRNA(Ile) + 89 Leu-tRNA(Leu) + 10 Trp-tRNA(Trp) + 25 Met-tRNA(Met) + 19 Cys-tRNA(Cys) + 30 His-tRNA(His) + 39 Tyr-tRNA(Tyr) + 43 Ala-tRNA(Ala) + 63 Asn-tRNA(Asn) + 54 Gln-tRNA(Gln) + 74 Gly-tRNA(Gly) + 73 Lys-tRNA(Lys) + 51 Phe-tRNA(Phe) + 45 Pro-tRNA(Pro) + 124 Ser-tRNA(Ser) + 72 Thr-tRNA(Thr) + 60 Asp-tRNA(Asp) + 74 s_0428 + 64 s_0748 → 4598 H+ + 2299 ADP + 4598 phosphate + 2299 GDP + 77 tRNA(Val), cytoplasmic + 63 tRNA(Ile), cytoplasmic + 89 tRNA(Leu), cytoplasmic + 10 tRNA(Trp), cytoplasmic + 25 tRNA(Met), cytoplasmic + 19 tRNA(Cys), cytoplasmic + 30 tRNA(His), cytoplasmic + 39 tRNA(Tyr), cytoplasmic + 43 tRNA(Ala), cytoplasmic + 63 tRNA(Asn), cytoplasmic + 54 tRNA(Gln), cytoplasmic + 74 tRNA(Gly), cytoplasmic + 73 tRNA(Lys), cytoplasmic + 51 tRNA(Phe), cytoplasmic + 45 tRNA(Pro), cytoplasmic + 124 tRNA(Ser), cytoplasmic + 72 tRNA(Thr), cytoplasmic + 60 tRNA(Asp), cytoplasmic + KLMA 80017 peptide + 74 s_1583 + 64 s_1591 in the cytoplasm. r_KLMA_80017_peptide_translation, no gene assigned.
- 1855 ATP + 3710 H2O + 1855 GTP + 60 Val-tRNA(Val) + 58 Ile-tRNA(Ile) + 73 Leu-tRNA(Leu) + 10 Trp-tRNA(Trp) + 23 Met-tRNA(Met) + 18 Cys-tRNA(Cys) + 24 His-tRNA(His) + 37 Tyr-tRNA(Tyr) + 30 Ala-tRNA(Ala) + 53 Asn-tRNA(Asn) + 39 Gln-tRNA(Gln) + 57 Gly-tRNA(Gly) + 56 Lys-tRNA(Lys) + 46 Phe-tRNA(Phe) + 32 Pro-tRNA(Pro) + 103 Ser-tRNA(Ser) + 53 Thr-tRNA(Thr) + 50 Asp-tRNA(Asp) + 55 s_0428 + 50 s_0748 → 3710 H+ + 1855 ADP + 3710 phosphate + 1855 GDP + 60 tRNA(Val), cytoplasmic + 58 tRNA(Ile), cytoplasmic + 73 tRNA(Leu), cytoplasmic + 10 tRNA(Trp), cytoplasmic + 23 tRNA(Met), cytoplasmic + 18 tRNA(Cys), cytoplasmic + 24 tRNA(His), cytoplasmic + 37 tRNA(Tyr), cytoplasmic + 30 tRNA(Ala), cytoplasmic + 53 tRNA(Asn), cytoplasmic + 39 tRNA(Gln), cytoplasmic + 57 tRNA(Gly), cytoplasmic + 56 tRNA(Lys), cytoplasmic + 46 tRNA(Phe), cytoplasmic + 32 tRNA(Pro), cytoplasmic + 103 tRNA(Ser), cytoplasmic + 53 tRNA(Thr), cytoplasmic + 50 tRNA(Asp), cytoplasmic + KLMA 80018 peptide + 55 s_1583 + 50 s_1591 in the cytoplasm. r_KLMA_80018_peptide_translation, no gene assigned.
- 1573 ATP + 3146 H2O + 1573 GTP + 60 Val-tRNA(Val) + 53 Ile-tRNA(Ile) + 74 Leu-tRNA(Leu) + 2 Trp-tRNA(Trp) + 20 Met-tRNA(Met) + 6 Cys-tRNA(Cys) + 17 His-tRNA(His) + 19 Tyr-tRNA(Tyr) + 55 Ala-tRNA(Ala) + 30 Asn-tRNA(Asn) + 27 Gln-tRNA(Gln) + 72 Gly-tRNA(Gly) + 46 Lys-tRNA(Lys) + 39 Phe-tRNA(Phe) + 20 Pro-tRNA(Pro) + 69 Ser-tRNA(Ser) + 49 Thr-tRNA(Thr) + 36 Asp-tRNA(Asp) + 51 s_0428 + 41 s_0748 → 3146 H+ + 1573 ADP + 3146 phosphate + 1573 GDP + 60 tRNA(Val), cytoplasmic + 53 tRNA(Ile), cytoplasmic + 74 tRNA(Leu), cytoplasmic + 2 tRNA(Trp), cytoplasmic + 20 tRNA(Met), cytoplasmic + 6 tRNA(Cys), cytoplasmic + 17 tRNA(His), cytoplasmic + 19 tRNA(Tyr), cytoplasmic + 55 tRNA(Ala), cytoplasmic + 30 tRNA(Asn), cytoplasmic + 27 tRNA(Gln), cytoplasmic + 72 tRNA(Gly), cytoplasmic + 46 tRNA(Lys), cytoplasmic + 39 tRNA(Phe), cytoplasmic + 20 tRNA(Pro), cytoplasmic + 69 tRNA(Ser), cytoplasmic + 49 tRNA(Thr), cytoplasmic + 36 tRNA(Asp), cytoplasmic + KLMA 80021 peptide + 51 s_1583 + 41 s_1591 in the cytoplasm. r_KLMA_80021_peptide_translation, no gene assigned.
- 1087 ATP + 2174 H2O + 1087 GTP + 40 Val-tRNA(Val) + 25 Ile-tRNA(Ile) + 61 Leu-tRNA(Leu) + 4 Trp-tRNA(Trp) + 8 Met-tRNA(Met) + 8 Cys-tRNA(Cys) + 15 His-tRNA(His) + 19 Tyr-tRNA(Tyr) + 51 Ala-tRNA(Ala) + 21 Asn-tRNA(Asn) + 33 Gln-tRNA(Gln) + 28 Gly-tRNA(Gly) + 30 Lys-tRNA(Lys) + 21 Phe-tRNA(Phe) + 20 Pro-tRNA(Pro) + 49 Ser-tRNA(Ser) + 34 Thr-tRNA(Thr) + 29 Asp-tRNA(Asp) + 14 s_0428 + 33 s_0748 → 2174 H+ + 1087 ADP + 2174 phosphate + 1087 GDP + 40 tRNA(Val), cytoplasmic + 25 tRNA(Ile), cytoplasmic + 61 tRNA(Leu), cytoplasmic + 4 tRNA(Trp), cytoplasmic + 8 tRNA(Met), cytoplasmic + 8 tRNA(Cys), cytoplasmic + 15 tRNA(His), cytoplasmic + 19 tRNA(Tyr), cytoplasmic + 51 tRNA(Ala), cytoplasmic + 21 tRNA(Asn), cytoplasmic + 33 tRNA(Gln), cytoplasmic + 28 tRNA(Gly), cytoplasmic + 30 tRNA(Lys), cytoplasmic + 21 tRNA(Phe), cytoplasmic + 20 tRNA(Pro), cytoplasmic + 49 tRNA(Ser), cytoplasmic + 34 tRNA(Thr), cytoplasmic + 29 tRNA(Asp), cytoplasmic + KLMA 80026 peptide + 14 s_1583 + 33 s_1591 in the cytoplasm. r_KLMA_80026_peptide_translation, no gene assigned.
- 969 ATP + 1938 H2O + 969 GTP + 36 Val-tRNA(Val) + 31 Ile-tRNA(Ile) + 45 Leu-tRNA(Leu) + 2 Trp-tRNA(Trp) + 12 Met-tRNA(Met) + 4 Cys-tRNA(Cys) + 14 His-tRNA(His) + 6 Tyr-tRNA(Tyr) + 46 Ala-tRNA(Ala) + 27 Asn-tRNA(Asn) + 23 Gln-tRNA(Gln) + 39 Gly-tRNA(Gly) + 34 Lys-tRNA(Lys) + 19 Phe-tRNA(Phe) + 20 Pro-tRNA(Pro) + 35 Ser-tRNA(Ser) + 23 Thr-tRNA(Thr) + 16 Asp-tRNA(Asp) + 16 s_0428 + 36 s_0748 → 1938 H+ + 969 ADP + 1938 phosphate + 969 GDP + 36 tRNA(Val), cytoplasmic + 31 tRNA(Ile), cytoplasmic + 45 tRNA(Leu), cytoplasmic + 2 tRNA(Trp), cytoplasmic + 12 tRNA(Met), cytoplasmic + 4 tRNA(Cys), cytoplasmic + 14 tRNA(His), cytoplasmic + 6 tRNA(Tyr), cytoplasmic + 46 tRNA(Ala), cytoplasmic + 27 tRNA(Asn), cytoplasmic + 23 tRNA(Gln), cytoplasmic + 39 tRNA(Gly), cytoplasmic + 34 tRNA(Lys), cytoplasmic + 19 tRNA(Phe), cytoplasmic + 20 tRNA(Pro), cytoplasmic + 35 tRNA(Ser), cytoplasmic + 23 tRNA(Thr), cytoplasmic + 16 tRNA(Asp), cytoplasmic + KLMA 80028 peptide + 16 s_1583 + 36 s_1591 in the cytoplasm. r_KLMA_80028_peptide_translation, no gene assigned.
- 1151 ATP + 2302 H2O + 1151 GTP + 32 Val-tRNA(Val) + 48 Ile-tRNA(Ile) + 71 Leu-tRNA(Leu) + 16 Trp-tRNA(Trp) + 13 Met-tRNA(Met) + 11 Cys-tRNA(Cys) + 13 His-tRNA(His) + 35 Tyr-tRNA(Tyr) + 35 Ala-tRNA(Ala) + 28 Asn-tRNA(Asn) + 16 Gln-tRNA(Gln) + 31 Gly-tRNA(Gly) + 28 Lys-tRNA(Lys) + 50 Phe-tRNA(Phe) + 31 Pro-tRNA(Pro) + 48 Ser-tRNA(Ser) + 20 Thr-tRNA(Thr) + 17 Asp-tRNA(Asp) + 18 s_0428 + 14 s_0748 → 2302 H+ + 1151 ADP + 2302 phosphate + 1151 GDP + 32 tRNA(Val), cytoplasmic + 48 tRNA(Ile), cytoplasmic + 71 tRNA(Leu), cytoplasmic + 16 tRNA(Trp), cytoplasmic + 13 tRNA(Met), cytoplasmic + 11 tRNA(Cys), cytoplasmic + 13 tRNA(His), cytoplasmic + 35 tRNA(Tyr), cytoplasmic + 35 tRNA(Ala), cytoplasmic + 28 tRNA(Asn), cytoplasmic + 16 tRNA(Gln), cytoplasmic + 31 tRNA(Gly), cytoplasmic + 28 tRNA(Lys), cytoplasmic + 50 tRNA(Phe), cytoplasmic + 31 tRNA(Pro), cytoplasmic + 48 tRNA(Ser), cytoplasmic + 20 tRNA(Thr), cytoplasmic + 17 tRNA(Asp), cytoplasmic + KLMA 80037 peptide + 18 s_1583 + 14 s_1591 in the cytoplasm. r_KLMA_80037_peptide_translation, no gene assigned.
- 533 ATP + 1066 H2O + 533 GTP + 27 Val-tRNA(Val) + 7 Ile-tRNA(Ile) + 33 Leu-tRNA(Leu) + 7 Trp-tRNA(Trp) + 11 Met-tRNA(Met) + 3 Cys-tRNA(Cys) + 10 His-tRNA(His) + 10 Tyr-tRNA(Tyr) + 10 Ala-tRNA(Ala) + 10 Asn-tRNA(Asn) + 8 Gln-tRNA(Gln) + 16 Gly-tRNA(Gly) + 13 Lys-tRNA(Lys) + 20 Phe-tRNA(Phe) + 10 Pro-tRNA(Pro) + 25 Ser-tRNA(Ser) + 7 Thr-tRNA(Thr) + 12 Asp-tRNA(Asp) + 12 s_0428 + 15 s_0748 → 1066 H+ + 533 ADP + 1066 phosphate + 533 GDP + 27 tRNA(Val), cytoplasmic + 7 tRNA(Ile), cytoplasmic + 33 tRNA(Leu), cytoplasmic + 7 tRNA(Trp), cytoplasmic + 11 tRNA(Met), cytoplasmic + 3 tRNA(Cys), cytoplasmic + 10 tRNA(His), cytoplasmic + 10 tRNA(Tyr), cytoplasmic + 10 tRNA(Ala), cytoplasmic + 10 tRNA(Asn), cytoplasmic + 8 tRNA(Gln), cytoplasmic + 16 tRNA(Gly), cytoplasmic + 13 tRNA(Lys), cytoplasmic + 20 tRNA(Phe), cytoplasmic + 10 tRNA(Pro), cytoplasmic + 25 tRNA(Ser), cytoplasmic + 7 tRNA(Thr), cytoplasmic + 12 tRNA(Asp), cytoplasmic + KLMA 80045 peptide + 12 s_1583 + 15 s_1591 in the cytoplasm. r_KLMA_80045_peptide_translation, no gene assigned.
- 1007 ATP + 2014 H2O + 1007 GTP + 29 Val-tRNA(Val) + 18 Ile-tRNA(Ile) + 56 Leu-tRNA(Leu) + 7 Trp-tRNA(Trp) + 17 Met-tRNA(Met) + 3 Cys-tRNA(Cys) + 16 His-tRNA(His) + 24 Tyr-tRNA(Tyr) + 26 Ala-tRNA(Ala) + 22 Asn-tRNA(Asn) + 11 Gln-tRNA(Gln) + 35 Gly-tRNA(Gly) + 39 Lys-tRNA(Lys) + 29 Phe-tRNA(Phe) + 24 Pro-tRNA(Pro) + 26 Ser-tRNA(Ser) + 20 Thr-tRNA(Thr) + 39 Asp-tRNA(Asp) + 24 s_0428 + 38 s_0748 → 2014 H+ + 1007 ADP + 2014 phosphate + 1007 GDP + 29 tRNA(Val), cytoplasmic + 18 tRNA(Ile), cytoplasmic + 56 tRNA(Leu), cytoplasmic + 7 tRNA(Trp), cytoplasmic + 17 tRNA(Met), cytoplasmic + 3 tRNA(Cys), cytoplasmic + 16 tRNA(His), cytoplasmic + 24 tRNA(Tyr), cytoplasmic + 26 tRNA(Ala), cytoplasmic + 22 tRNA(Asn), cytoplasmic + 11 tRNA(Gln), cytoplasmic + 35 tRNA(Gly), cytoplasmic + 39 tRNA(Lys), cytoplasmic + 29 tRNA(Phe), cytoplasmic + 24 tRNA(Pro), cytoplasmic + 26 tRNA(Ser), cytoplasmic + 20 tRNA(Thr), cytoplasmic + 39 tRNA(Asp), cytoplasmic + KLMA 80049 peptide + 24 s_1583 + 38 s_1591 in the cytoplasm. r_KLMA_80049_peptide_translation, no gene assigned.
- 667 ATP + 1334 H2O + 667 GTP + 30 Val-tRNA(Val) + 27 Ile-tRNA(Ile) + 24 Leu-tRNA(Leu) + 6 Trp-tRNA(Trp) + 7 Met-tRNA(Met) + 9 Cys-tRNA(Cys) + 8 His-tRNA(His) + 13 Tyr-tRNA(Tyr) + 12 Ala-tRNA(Ala) + 18 Asn-tRNA(Asn) + 9 Gln-tRNA(Gln) + 24 Gly-tRNA(Gly) + 17 Lys-tRNA(Lys) + 12 Phe-tRNA(Phe) + 15 Pro-tRNA(Pro) + 27 Ser-tRNA(Ser) + 15 Thr-tRNA(Thr) + 21 Asp-tRNA(Asp) + 12 s_0428 + 27 s_0748 → 1334 H+ + 667 ADP + 1334 phosphate + 667 GDP + 30 tRNA(Val), cytoplasmic + 27 tRNA(Ile), cytoplasmic + 24 tRNA(Leu), cytoplasmic + 6 tRNA(Trp), cytoplasmic + 7 tRNA(Met), cytoplasmic + 9 tRNA(Cys), cytoplasmic + 8 tRNA(His), cytoplasmic + 13 tRNA(Tyr), cytoplasmic + 12 tRNA(Ala), cytoplasmic + 18 tRNA(Asn), cytoplasmic + 9 tRNA(Gln), cytoplasmic + 24 tRNA(Gly), cytoplasmic + 17 tRNA(Lys), cytoplasmic + 12 tRNA(Phe), cytoplasmic + 15 tRNA(Pro), cytoplasmic + 27 tRNA(Ser), cytoplasmic + 15 tRNA(Thr), cytoplasmic + 21 tRNA(Asp), cytoplasmic + KLMA 80050 peptide + 12 s_1583 + 27 s_1591 in the cytoplasm. r_KLMA_80050_peptide_translation, no gene assigned.
- 1229 ATP + 2458 H2O + 1229 GTP + 43 Val-tRNA(Val) + 36 Ile-tRNA(Ile) + 44 Leu-tRNA(Leu) + 7 Trp-tRNA(Trp) + 16 Met-tRNA(Met) + 5 Cys-tRNA(Cys) + 13 His-tRNA(His) + 24 Tyr-tRNA(Tyr) + 49 Ala-tRNA(Ala) + 22 Asn-tRNA(Asn) + 27 Gln-tRNA(Gln) + 39 Gly-tRNA(Gly) + 41 Lys-tRNA(Lys) + 36 Phe-tRNA(Phe) + 31 Pro-tRNA(Pro) + 34 Ser-tRNA(Ser) + 43 Thr-tRNA(Thr) + 35 Asp-tRNA(Asp) + 25 s_0428 + 44 s_0748 → 2458 H+ + 1229 ADP + 2458 phosphate + 1229 GDP + 43 tRNA(Val), cytoplasmic + 36 tRNA(Ile), cytoplasmic + 44 tRNA(Leu), cytoplasmic + 7 tRNA(Trp), cytoplasmic + 16 tRNA(Met), cytoplasmic + 5 tRNA(Cys), cytoplasmic + 13 tRNA(His), cytoplasmic + 24 tRNA(Tyr), cytoplasmic + 49 tRNA(Ala), cytoplasmic + 22 tRNA(Asn), cytoplasmic + 27 tRNA(Gln), cytoplasmic + 39 tRNA(Gly), cytoplasmic + 41 tRNA(Lys), cytoplasmic + 36 tRNA(Phe), cytoplasmic + 31 tRNA(Pro), cytoplasmic + 34 tRNA(Ser), cytoplasmic + 43 tRNA(Thr), cytoplasmic + 35 tRNA(Asp), cytoplasmic + KLMA 80051 peptide + 25 s_1583 + 44 s_1591 in the cytoplasm. r_KLMA_80051_peptide_translation, no gene assigned.
- 1159 ATP + 2318 H2O + 1159 GTP + 45 Val-tRNA(Val) + 48 Ile-tRNA(Ile) + 64 Leu-tRNA(Leu) + 15 Trp-tRNA(Trp) + 12 Met-tRNA(Met) + 10 Cys-tRNA(Cys) + 8 His-tRNA(His) + 15 Tyr-tRNA(Tyr) + 51 Ala-tRNA(Ala) + 26 Asn-tRNA(Asn) + 9 Gln-tRNA(Gln) + 41 Gly-tRNA(Gly) + 32 Lys-tRNA(Lys) + 34 Phe-tRNA(Phe) + 22 Pro-tRNA(Pro) + 56 Ser-tRNA(Ser) + 28 Thr-tRNA(Thr) + 23 Asp-tRNA(Asp) + 16 s_0428 + 24 s_0748 → 2318 H+ + 1159 ADP + 2318 phosphate + 1159 GDP + 45 tRNA(Val), cytoplasmic + 48 tRNA(Ile), cytoplasmic + 64 tRNA(Leu), cytoplasmic + 15 tRNA(Trp), cytoplasmic + 12 tRNA(Met), cytoplasmic + 10 tRNA(Cys), cytoplasmic + 8 tRNA(His), cytoplasmic + 15 tRNA(Tyr), cytoplasmic + 51 tRNA(Ala), cytoplasmic + 26 tRNA(Asn), cytoplasmic + 9 tRNA(Gln), cytoplasmic + 41 tRNA(Gly), cytoplasmic + 32 tRNA(Lys), cytoplasmic + 34 tRNA(Phe), cytoplasmic + 22 tRNA(Pro), cytoplasmic + 56 tRNA(Ser), cytoplasmic + 28 tRNA(Thr), cytoplasmic + 23 tRNA(Asp), cytoplasmic + KLMA 80054 peptide + 16 s_1583 + 24 s_1591 in the cytoplasm. r_KLMA_80054_peptide_translation, no gene assigned.
- 665 ATP + 1330 H2O + 665 GTP + 35 Val-tRNA(Val) + 25 Ile-tRNA(Ile) + 21 Leu-tRNA(Leu) + 3 Trp-tRNA(Trp) + 7 Met-tRNA(Met) + 2 Cys-tRNA(Cys) + 6 His-tRNA(His) + 8 Tyr-tRNA(Tyr) + 34 Ala-tRNA(Ala) + 12 Asn-tRNA(Asn) + 7 Gln-tRNA(Gln) + 27 Gly-tRNA(Gly) + 25 Lys-tRNA(Lys) + 13 Phe-tRNA(Phe) + 12 Pro-tRNA(Pro) + 23 Ser-tRNA(Ser) + 23 Thr-tRNA(Thr) + 22 Asp-tRNA(Asp) + 11 s_0428 + 16 s_0748 → 1330 H+ + 665 ADP + 1330 phosphate + 665 GDP + 35 tRNA(Val), cytoplasmic + 25 tRNA(Ile), cytoplasmic + 21 tRNA(Leu), cytoplasmic + 3 tRNA(Trp), cytoplasmic + 7 tRNA(Met), cytoplasmic + 2 tRNA(Cys), cytoplasmic + 6 tRNA(His), cytoplasmic + 8 tRNA(Tyr), cytoplasmic + 34 tRNA(Ala), cytoplasmic + 12 tRNA(Asn), cytoplasmic + 7 tRNA(Gln), cytoplasmic + 27 tRNA(Gly), cytoplasmic + 25 tRNA(Lys), cytoplasmic + 13 tRNA(Phe), cytoplasmic + 12 tRNA(Pro), cytoplasmic + 23 tRNA(Ser), cytoplasmic + 23 tRNA(Thr), cytoplasmic + 22 tRNA(Asp), cytoplasmic + KLMA 80059 peptide + 11 s_1583 + 16 s_1591 in the cytoplasm. r_KLMA_80059_peptide_translation, no gene assigned.
- 1007 ATP + 2014 H2O + 1007 GTP + 43 Val-tRNA(Val) + 22 Ile-tRNA(Ile) + 54 Leu-tRNA(Leu) + 6 Trp-tRNA(Trp) + 8 Met-tRNA(Met) + 2 Cys-tRNA(Cys) + 13 His-tRNA(His) + 17 Tyr-tRNA(Tyr) + 32 Ala-tRNA(Ala) + 17 Asn-tRNA(Asn) + 25 Gln-tRNA(Gln) + 36 Gly-tRNA(Gly) + 22 Lys-tRNA(Lys) + 21 Phe-tRNA(Phe) + 32 Pro-tRNA(Pro) + 28 Ser-tRNA(Ser) + 22 Thr-tRNA(Thr) + 34 Asp-tRNA(Asp) + 33 s_0428 + 36 s_0748 → 2014 H+ + 1007 ADP + 2014 phosphate + 1007 GDP + 43 tRNA(Val), cytoplasmic + 22 tRNA(Ile), cytoplasmic + 54 tRNA(Leu), cytoplasmic + 6 tRNA(Trp), cytoplasmic + 8 tRNA(Met), cytoplasmic + 2 tRNA(Cys), cytoplasmic + 13 tRNA(His), cytoplasmic + 17 tRNA(Tyr), cytoplasmic + 32 tRNA(Ala), cytoplasmic + 17 tRNA(Asn), cytoplasmic + 25 tRNA(Gln), cytoplasmic + 36 tRNA(Gly), cytoplasmic + 22 tRNA(Lys), cytoplasmic + 21 tRNA(Phe), cytoplasmic + 32 tRNA(Pro), cytoplasmic + 28 tRNA(Ser), cytoplasmic + 22 tRNA(Thr), cytoplasmic + 34 tRNA(Asp), cytoplasmic + KLMA 80061 peptide + 33 s_1583 + 36 s_1591 in the cytoplasm. r_KLMA_80061_peptide_translation, no gene assigned.
- 1529 ATP + 3058 H2O + 1529 GTP + 33 Val-tRNA(Val) + 52 Ile-tRNA(Ile) + 61 Leu-tRNA(Leu) + 17 Trp-tRNA(Trp) + 21 Met-tRNA(Met) + 11 Cys-tRNA(Cys) + 21 His-tRNA(His) + 30 Tyr-tRNA(Tyr) + 33 Ala-tRNA(Ala) + 34 Asn-tRNA(Asn) + 27 Gln-tRNA(Gln) + 44 Gly-tRNA(Gly) + 60 Lys-tRNA(Lys) + 46 Phe-tRNA(Phe) + 24 Pro-tRNA(Pro) + 59 Ser-tRNA(Ser) + 37 Thr-tRNA(Thr) + 50 Asp-tRNA(Asp) + 45 s_0428 + 59 s_0748 → 3058 H+ + 1529 ADP + 3058 phosphate + 1529 GDP + 33 tRNA(Val), cytoplasmic + 52 tRNA(Ile), cytoplasmic + 61 tRNA(Leu), cytoplasmic + 17 tRNA(Trp), cytoplasmic + 21 tRNA(Met), cytoplasmic + 11 tRNA(Cys), cytoplasmic + 21 tRNA(His), cytoplasmic + 30 tRNA(Tyr), cytoplasmic + 33 tRNA(Ala), cytoplasmic + 34 tRNA(Asn), cytoplasmic + 27 tRNA(Gln), cytoplasmic + 44 tRNA(Gly), cytoplasmic + 60 tRNA(Lys), cytoplasmic + 46 tRNA(Phe), cytoplasmic + 24 tRNA(Pro), cytoplasmic + 59 tRNA(Ser), cytoplasmic + 37 tRNA(Thr), cytoplasmic + 50 tRNA(Asp), cytoplasmic + KLMA 80062 peptide + 45 s_1583 + 59 s_1591 in the cytoplasm. r_KLMA_80062_peptide_translation, no gene assigned.
- 1113 ATP + 2226 H2O + 1113 GTP + 19 Val-tRNA(Val) + 34 Ile-tRNA(Ile) + 49 Leu-tRNA(Leu) + 12 Trp-tRNA(Trp) + 15 Met-tRNA(Met) + 3 Cys-tRNA(Cys) + 13 His-tRNA(His) + 28 Tyr-tRNA(Tyr) + 32 Ala-tRNA(Ala) + 22 Asn-tRNA(Asn) + 15 Gln-tRNA(Gln) + 48 Gly-tRNA(Gly) + 41 Lys-tRNA(Lys) + 29 Phe-tRNA(Phe) + 35 Pro-tRNA(Pro) + 25 Ser-tRNA(Ser) + 36 Thr-tRNA(Thr) + 39 Asp-tRNA(Asp) + 19 s_0428 + 42 s_0748 → 2226 H+ + 1113 ADP + 2226 phosphate + 1113 GDP + 19 tRNA(Val), cytoplasmic + 34 tRNA(Ile), cytoplasmic + 49 tRNA(Leu), cytoplasmic + 12 tRNA(Trp), cytoplasmic + 15 tRNA(Met), cytoplasmic + 3 tRNA(Cys), cytoplasmic + 13 tRNA(His), cytoplasmic + 28 tRNA(Tyr), cytoplasmic + 32 tRNA(Ala), cytoplasmic + 22 tRNA(Asn), cytoplasmic + 15 tRNA(Gln), cytoplasmic + 48 tRNA(Gly), cytoplasmic + 41 tRNA(Lys), cytoplasmic + 29 tRNA(Phe), cytoplasmic + 35 tRNA(Pro), cytoplasmic + 25 tRNA(Ser), cytoplasmic + 36 tRNA(Thr), cytoplasmic + 39 tRNA(Asp), cytoplasmic + KLMA 80063 peptide + 19 s_1583 + 42 s_1591 in the cytoplasm. r_KLMA_80063_peptide_translation, no gene assigned.
- 1501 ATP + 3002 H2O + 1501 GTP + 40 Val-tRNA(Val) + 49 Ile-tRNA(Ile) + 61 Leu-tRNA(Leu) + 15 Trp-tRNA(Trp) + 19 Met-tRNA(Met) + 12 Cys-tRNA(Cys) + 18 His-tRNA(His) + 26 Tyr-tRNA(Tyr) + 37 Ala-tRNA(Ala) + 39 Asn-tRNA(Asn) + 30 Gln-tRNA(Gln) + 42 Gly-tRNA(Gly) + 59 Lys-tRNA(Lys) + 48 Phe-tRNA(Phe) + 26 Pro-tRNA(Pro) + 52 Ser-tRNA(Ser) + 31 Thr-tRNA(Thr) + 42 Asp-tRNA(Asp) + 36 s_0428 + 68 s_0748 → 3002 H+ + 1501 ADP + 3002 phosphate + 1501 GDP + 40 tRNA(Val), cytoplasmic + 49 tRNA(Ile), cytoplasmic + 61 tRNA(Leu), cytoplasmic + 15 tRNA(Trp), cytoplasmic + 19 tRNA(Met), cytoplasmic + 12 tRNA(Cys), cytoplasmic + 18 tRNA(His), cytoplasmic + 26 tRNA(Tyr), cytoplasmic + 37 tRNA(Ala), cytoplasmic + 39 tRNA(Asn), cytoplasmic + 30 tRNA(Gln), cytoplasmic + 42 tRNA(Gly), cytoplasmic + 59 tRNA(Lys), cytoplasmic + 48 tRNA(Phe), cytoplasmic + 26 tRNA(Pro), cytoplasmic + 52 tRNA(Ser), cytoplasmic + 31 tRNA(Thr), cytoplasmic + 42 tRNA(Asp), cytoplasmic + KLMA 80064 peptide + 36 s_1583 + 68 s_1591 in the cytoplasm. r_KLMA_80064_peptide_translation, no gene assigned.
- 1207 ATP + 2414 H2O + 1207 GTP + 40 Val-tRNA(Val) + 25 Ile-tRNA(Ile) + 57 Leu-tRNA(Leu) + 11 Trp-tRNA(Trp) + 9 Met-tRNA(Met) + 17 Cys-tRNA(Cys) + 13 His-tRNA(His) + 21 Tyr-tRNA(Tyr) + 46 Ala-tRNA(Ala) + 28 Asn-tRNA(Asn) + 30 Gln-tRNA(Gln) + 36 Gly-tRNA(Gly) + 30 Lys-tRNA(Lys) + 22 Phe-tRNA(Phe) + 32 Pro-tRNA(Pro) + 49 Ser-tRNA(Ser) + 36 Thr-tRNA(Thr) + 41 Asp-tRNA(Asp) + 25 s_0428 + 35 s_0748 → 2414 H+ + 1207 ADP + 2414 phosphate + 1207 GDP + 40 tRNA(Val), cytoplasmic + 25 tRNA(Ile), cytoplasmic + 57 tRNA(Leu), cytoplasmic + 11 tRNA(Trp), cytoplasmic + 9 tRNA(Met), cytoplasmic + 17 tRNA(Cys), cytoplasmic + 13 tRNA(His), cytoplasmic + 21 tRNA(Tyr), cytoplasmic + 46 tRNA(Ala), cytoplasmic + 28 tRNA(Asn), cytoplasmic + 30 tRNA(Gln), cytoplasmic + 36 tRNA(Gly), cytoplasmic + 30 tRNA(Lys), cytoplasmic + 22 tRNA(Phe), cytoplasmic + 32 tRNA(Pro), cytoplasmic + 49 tRNA(Ser), cytoplasmic + 36 tRNA(Thr), cytoplasmic + 41 tRNA(Asp), cytoplasmic + KLMA 80066 peptide + 25 s_1583 + 35 s_1591 in the cytoplasm. r_KLMA_80066_peptide_translation, no gene assigned.
- 631 ATP + 1262 H2O + 631 GTP + 25 Val-tRNA(Val) + 15 Ile-tRNA(Ile) + 24 Leu-tRNA(Leu) + 8 Trp-tRNA(Trp) + 9 Met-tRNA(Met) + 4 Cys-tRNA(Cys) + 4 His-tRNA(His) + 15 Tyr-tRNA(Tyr) + 22 Ala-tRNA(Ala) + 7 Asn-tRNA(Asn) + 11 Gln-tRNA(Gln) + 26 Gly-tRNA(Gly) + 21 Lys-tRNA(Lys) + 23 Phe-tRNA(Phe) + 13 Pro-tRNA(Pro) + 32 Ser-tRNA(Ser) + 21 Thr-tRNA(Thr) + 10 Asp-tRNA(Asp) + 15 s_0428 + 10 s_0748 → 1262 H+ + 631 ADP + 1262 phosphate + 631 GDP + 25 tRNA(Val), cytoplasmic + 15 tRNA(Ile), cytoplasmic + 24 tRNA(Leu), cytoplasmic + 8 tRNA(Trp), cytoplasmic + 9 tRNA(Met), cytoplasmic + 4 tRNA(Cys), cytoplasmic + 4 tRNA(His), cytoplasmic + 15 tRNA(Tyr), cytoplasmic + 22 tRNA(Ala), cytoplasmic + 7 tRNA(Asn), cytoplasmic + 11 tRNA(Gln), cytoplasmic + 26 tRNA(Gly), cytoplasmic + 21 tRNA(Lys), cytoplasmic + 23 tRNA(Phe), cytoplasmic + 13 tRNA(Pro), cytoplasmic + 32 tRNA(Ser), cytoplasmic + 21 tRNA(Thr), cytoplasmic + 10 tRNA(Asp), cytoplasmic + KLMA 80068 peptide + 15 s_1583 + 10 s_1591 in the cytoplasm. r_KLMA_80068_peptide_translation, no gene assigned.
- 1179 ATP + 2358 H2O + 1179 GTP + 26 Val-tRNA(Val) + 45 Ile-tRNA(Ile) + 58 Leu-tRNA(Leu) + 16 Trp-tRNA(Trp) + 19 Met-tRNA(Met) + 13 Cys-tRNA(Cys) + 9 His-tRNA(His) + 36 Tyr-tRNA(Tyr) + 45 Ala-tRNA(Ala) + 23 Asn-tRNA(Asn) + 15 Gln-tRNA(Gln) + 54 Gly-tRNA(Gly) + 20 Lys-tRNA(Lys) + 34 Phe-tRNA(Phe) + 24 Pro-tRNA(Pro) + 44 Ser-tRNA(Ser) + 32 Thr-tRNA(Thr) + 26 Asp-tRNA(Asp) + 21 s_0428 + 29 s_0748 → 2358 H+ + 1179 ADP + 2358 phosphate + 1179 GDP + 26 tRNA(Val), cytoplasmic + 45 tRNA(Ile), cytoplasmic + 58 tRNA(Leu), cytoplasmic + 16 tRNA(Trp), cytoplasmic + 19 tRNA(Met), cytoplasmic + 13 tRNA(Cys), cytoplasmic + 9 tRNA(His), cytoplasmic + 36 tRNA(Tyr), cytoplasmic + 45 tRNA(Ala), cytoplasmic + 23 tRNA(Asn), cytoplasmic + 15 tRNA(Gln), cytoplasmic + 54 tRNA(Gly), cytoplasmic + 20 tRNA(Lys), cytoplasmic + 34 tRNA(Phe), cytoplasmic + 24 tRNA(Pro), cytoplasmic + 44 tRNA(Ser), cytoplasmic + 32 tRNA(Thr), cytoplasmic + 26 tRNA(Asp), cytoplasmic + KLMA 80071 peptide + 21 s_1583 + 29 s_1591 in the cytoplasm. r_KLMA_80071_peptide_translation, no gene assigned.
- 1033 ATP + 2066 H2O + 1033 GTP + 29 Val-tRNA(Val) + 46 Ile-tRNA(Ile) + 58 Leu-tRNA(Leu) + 7 Trp-tRNA(Trp) + 16 Met-tRNA(Met) + 16 Cys-tRNA(Cys) + 8 His-tRNA(His) + 26 Tyr-tRNA(Tyr) + 27 Ala-tRNA(Ala) + 17 Asn-tRNA(Asn) + 22 Gln-tRNA(Gln) + 32 Gly-tRNA(Gly) + 24 Lys-tRNA(Lys) + 32 Phe-tRNA(Phe) + 14 Pro-tRNA(Pro) + 45 Ser-tRNA(Ser) + 39 Thr-tRNA(Thr) + 12 Asp-tRNA(Asp) + 19 s_0428 + 27 s_0748 → 2066 H+ + 1033 ADP + 2066 phosphate + 1033 GDP + 29 tRNA(Val), cytoplasmic + 46 tRNA(Ile), cytoplasmic + 58 tRNA(Leu), cytoplasmic + 7 tRNA(Trp), cytoplasmic + 16 tRNA(Met), cytoplasmic + 16 tRNA(Cys), cytoplasmic + 8 tRNA(His), cytoplasmic + 26 tRNA(Tyr), cytoplasmic + 27 tRNA(Ala), cytoplasmic + 17 tRNA(Asn), cytoplasmic + 22 tRNA(Gln), cytoplasmic + 32 tRNA(Gly), cytoplasmic + 24 tRNA(Lys), cytoplasmic + 32 tRNA(Phe), cytoplasmic + 14 tRNA(Pro), cytoplasmic + 45 tRNA(Ser), cytoplasmic + 39 tRNA(Thr), cytoplasmic + 12 tRNA(Asp), cytoplasmic + KLMA 80074 peptide + 19 s_1583 + 27 s_1591 in the cytoplasm. r_KLMA_80074_peptide_translation, no gene assigned.
- 755 ATP + 1510 H2O + 755 GTP + 26 Val-tRNA(Val) + 26 Ile-tRNA(Ile) + 18 Leu-tRNA(Leu) + 10 Met-tRNA(Met) + 5 Cys-tRNA(Cys) + 7 His-tRNA(His) + 8 Tyr-tRNA(Tyr) + 29 Ala-tRNA(Ala) + 12 Asn-tRNA(Asn) + 14 Gln-tRNA(Gln) + 36 Gly-tRNA(Gly) + 24 Lys-tRNA(Lys) + 17 Phe-tRNA(Phe) + 22 Pro-tRNA(Pro) + 35 Ser-tRNA(Ser) + 22 Thr-tRNA(Thr) + 20 Asp-tRNA(Asp) + 21 s_0428 + 25 s_0748 → 1510 H+ + 755 ADP + 1510 phosphate + 755 GDP + 26 tRNA(Val), cytoplasmic + 26 tRNA(Ile), cytoplasmic + 18 tRNA(Leu), cytoplasmic + 10 tRNA(Met), cytoplasmic + 5 tRNA(Cys), cytoplasmic + 7 tRNA(His), cytoplasmic + 8 tRNA(Tyr), cytoplasmic + 29 tRNA(Ala), cytoplasmic + 12 tRNA(Asn), cytoplasmic + 14 tRNA(Gln), cytoplasmic + 36 tRNA(Gly), cytoplasmic + 24 tRNA(Lys), cytoplasmic + 17 tRNA(Phe), cytoplasmic + 22 tRNA(Pro), cytoplasmic + 35 tRNA(Ser), cytoplasmic + 22 tRNA(Thr), cytoplasmic + 20 tRNA(Asp), cytoplasmic + KLMA 80099 peptide + 21 s_1583 + 25 s_1591 in the cytoplasm. r_KLMA_80099_peptide_translation, no gene assigned.
- 1145 ATP + 2290 H2O + 1145 GTP + 42 Val-tRNA(Val) + 44 Ile-tRNA(Ile) + 63 Leu-tRNA(Leu) + 6 Trp-tRNA(Trp) + 27 Met-tRNA(Met) + 3 Cys-tRNA(Cys) + 10 His-tRNA(His) + 23 Tyr-tRNA(Tyr) + 41 Ala-tRNA(Ala) + 17 Asn-tRNA(Asn) + 16 Gln-tRNA(Gln) + 51 Gly-tRNA(Gly) + 26 Lys-tRNA(Lys) + 34 Phe-tRNA(Phe) + 13 Pro-tRNA(Pro) + 51 Ser-tRNA(Ser) + 29 Thr-tRNA(Thr) + 15 Asp-tRNA(Asp) + 29 s_0428 + 32 s_0748 → 2290 H+ + 1145 ADP + 2290 phosphate + 1145 GDP + 42 tRNA(Val), cytoplasmic + 44 tRNA(Ile), cytoplasmic + 63 tRNA(Leu), cytoplasmic + 6 tRNA(Trp), cytoplasmic + 27 tRNA(Met), cytoplasmic + 3 tRNA(Cys), cytoplasmic + 10 tRNA(His), cytoplasmic + 23 tRNA(Tyr), cytoplasmic + 41 tRNA(Ala), cytoplasmic + 17 tRNA(Asn), cytoplasmic + 16 tRNA(Gln), cytoplasmic + 51 tRNA(Gly), cytoplasmic + 26 tRNA(Lys), cytoplasmic + 34 tRNA(Phe), cytoplasmic + 13 tRNA(Pro), cytoplasmic + 51 tRNA(Ser), cytoplasmic + 29 tRNA(Thr), cytoplasmic + 15 tRNA(Asp), cytoplasmic + KLMA 80101 peptide + 29 s_1583 + 32 s_1591 in the cytoplasm. r_KLMA_80101_peptide_translation, no gene assigned.
- 591 ATP + 1182 H2O + 591 GTP + 10 Val-tRNA(Val) + 22 Ile-tRNA(Ile) + 32 Leu-tRNA(Leu) + 4 Trp-tRNA(Trp) + 10 Met-tRNA(Met) + 2 Cys-tRNA(Cys) + 5 His-tRNA(His) + 13 Tyr-tRNA(Tyr) + 22 Ala-tRNA(Ala) + 11 Asn-tRNA(Asn) + 10 Gln-tRNA(Gln) + 21 Gly-tRNA(Gly) + 16 Lys-tRNA(Lys) + 15 Phe-tRNA(Phe) + 11 Pro-tRNA(Pro) + 27 Ser-tRNA(Ser) + 31 Thr-tRNA(Thr) + 9 Asp-tRNA(Asp) + 17 s_0428 + 7 s_0748 → 1182 H+ + 591 ADP + 1182 phosphate + 591 GDP + 10 tRNA(Val), cytoplasmic + 22 tRNA(Ile), cytoplasmic + 32 tRNA(Leu), cytoplasmic + 4 tRNA(Trp), cytoplasmic + 10 tRNA(Met), cytoplasmic + 2 tRNA(Cys), cytoplasmic + 5 tRNA(His), cytoplasmic + 13 tRNA(Tyr), cytoplasmic + 22 tRNA(Ala), cytoplasmic + 11 tRNA(Asn), cytoplasmic + 10 tRNA(Gln), cytoplasmic + 21 tRNA(Gly), cytoplasmic + 16 tRNA(Lys), cytoplasmic + 15 tRNA(Phe), cytoplasmic + 11 tRNA(Pro), cytoplasmic + 27 tRNA(Ser), cytoplasmic + 31 tRNA(Thr), cytoplasmic + 9 tRNA(Asp), cytoplasmic + KLMA 80106 peptide + 17 s_1583 + 7 s_1591 in the cytoplasm. r_KLMA_80106_peptide_translation, no gene assigned.
- 1113 ATP + 2226 H2O + 1113 GTP + 19 Val-tRNA(Val) + 34 Ile-tRNA(Ile) + 49 Leu-tRNA(Leu) + 12 Trp-tRNA(Trp) + 15 Met-tRNA(Met) + 3 Cys-tRNA(Cys) + 13 His-tRNA(His) + 28 Tyr-tRNA(Tyr) + 32 Ala-tRNA(Ala) + 22 Asn-tRNA(Asn) + 15 Gln-tRNA(Gln) + 48 Gly-tRNA(Gly) + 41 Lys-tRNA(Lys) + 29 Phe-tRNA(Phe) + 35 Pro-tRNA(Pro) + 25 Ser-tRNA(Ser) + 36 Thr-tRNA(Thr) + 39 Asp-tRNA(Asp) + 19 s_0428 + 42 s_0748 → 2226 H+ + 1113 ADP + 2226 phosphate + 1113 GDP + 19 tRNA(Val), cytoplasmic + 34 tRNA(Ile), cytoplasmic + 49 tRNA(Leu), cytoplasmic + 12 tRNA(Trp), cytoplasmic + 15 tRNA(Met), cytoplasmic + 3 tRNA(Cys), cytoplasmic + 13 tRNA(His), cytoplasmic + 28 tRNA(Tyr), cytoplasmic + 32 tRNA(Ala), cytoplasmic + 22 tRNA(Asn), cytoplasmic + 15 tRNA(Gln), cytoplasmic + 48 tRNA(Gly), cytoplasmic + 41 tRNA(Lys), cytoplasmic + 29 tRNA(Phe), cytoplasmic + 35 tRNA(Pro), cytoplasmic + 25 tRNA(Ser), cytoplasmic + 36 tRNA(Thr), cytoplasmic + 39 tRNA(Asp), cytoplasmic + KLMA 80113 peptide + 19 s_1583 + 42 s_1591 in the cytoplasm. r_KLMA_80113_peptide_translation, no gene assigned.
- 781 ATP + 1562 H2O + 781 GTP + 26 Val-tRNA(Val) + 31 Ile-tRNA(Ile) + 53 Leu-tRNA(Leu) + 7 Trp-tRNA(Trp) + 10 Met-tRNA(Met) + 4 Cys-tRNA(Cys) + 6 His-tRNA(His) + 15 Tyr-tRNA(Tyr) + 21 Ala-tRNA(Ala) + 19 Asn-tRNA(Asn) + 8 Gln-tRNA(Gln) + 33 Gly-tRNA(Gly) + 8 Lys-tRNA(Lys) + 27 Phe-tRNA(Phe) + 11 Pro-tRNA(Pro) + 31 Ser-tRNA(Ser) + 35 Thr-tRNA(Thr) + 15 Asp-tRNA(Asp) + 13 s_0428 + 17 s_0748 → 1562 H+ + 781 ADP + 1562 phosphate + 781 GDP + 26 tRNA(Val), cytoplasmic + 31 tRNA(Ile), cytoplasmic + 53 tRNA(Leu), cytoplasmic + 7 tRNA(Trp), cytoplasmic + 10 tRNA(Met), cytoplasmic + 4 tRNA(Cys), cytoplasmic + 6 tRNA(His), cytoplasmic + 15 tRNA(Tyr), cytoplasmic + 21 tRNA(Ala), cytoplasmic + 19 tRNA(Asn), cytoplasmic + 8 tRNA(Gln), cytoplasmic + 33 tRNA(Gly), cytoplasmic + 8 tRNA(Lys), cytoplasmic + 27 tRNA(Phe), cytoplasmic + 11 tRNA(Pro), cytoplasmic + 31 tRNA(Ser), cytoplasmic + 35 tRNA(Thr), cytoplasmic + 15 tRNA(Asp), cytoplasmic + KLMA 80122 peptide + 13 s_1583 + 17 s_1591 in the cytoplasm. r_KLMA_80122_peptide_translation, no gene assigned.
- 819 ATP + 1638 H2O + 819 GTP + 40 Val-tRNA(Val) + 25 Ile-tRNA(Ile) + 38 Leu-tRNA(Leu) + 9 Trp-tRNA(Trp) + 15 Met-tRNA(Met) + 9 Cys-tRNA(Cys) + 8 His-tRNA(His) + 25 Tyr-tRNA(Tyr) + 20 Ala-tRNA(Ala) + 10 Asn-tRNA(Asn) + 11 Gln-tRNA(Gln) + 21 Gly-tRNA(Gly) + 19 Lys-tRNA(Lys) + 23 Phe-tRNA(Phe) + 4 Pro-tRNA(Pro) + 37 Ser-tRNA(Ser) + 22 Thr-tRNA(Thr) + 22 Asp-tRNA(Asp) + 26 s_0428 + 25 s_0748 → 1638 H+ + 819 ADP + 1638 phosphate + 819 GDP + 40 tRNA(Val), cytoplasmic + 25 tRNA(Ile), cytoplasmic + 38 tRNA(Leu), cytoplasmic + 9 tRNA(Trp), cytoplasmic + 15 tRNA(Met), cytoplasmic + 9 tRNA(Cys), cytoplasmic + 8 tRNA(His), cytoplasmic + 25 tRNA(Tyr), cytoplasmic + 20 tRNA(Ala), cytoplasmic + 10 tRNA(Asn), cytoplasmic + 11 tRNA(Gln), cytoplasmic + 21 tRNA(Gly), cytoplasmic + 19 tRNA(Lys), cytoplasmic + 23 tRNA(Phe), cytoplasmic + 4 tRNA(Pro), cytoplasmic + 37 tRNA(Ser), cytoplasmic + 22 tRNA(Thr), cytoplasmic + 22 tRNA(Asp), cytoplasmic + KLMA 80123 peptide + 26 s_1583 + 25 s_1591 in the cytoplasm. r_KLMA_80123_peptide_translation, no gene assigned.